A KEGG organism pathway
Organism: Sphingobium sp. RAC03 (Prokaryotes > Bacteria > Alphaproteobacteria > Sphingobium)
Projected from a reference pathway through KEGG orthologs, so not all of it need apply to this organism.

Reaction sequence 1:
(1) Oxaloacetate + Acetyl-CoA <=> Citrate. Citrate + CoA <=> Acetyl-CoA + H2O + Oxaloacetate (R00351, EC 2.3.3.1). Catalysed by citrate synthase: gltA (BSY17_3048).
(2) Citrate <=> Isocitrate. Citrate <=> cis-Aconitate + H2O (R01325, EC 4.2.1.3). Catalysed by aconitate hydratase: acnA (BSY17_2582). Then: Isocitrate <=> cis-Aconitate + H2O (R01900, EC 4.2.1.3). Catalysed by aconitate hydratase: acnA. Alternatively: Citrate <=> Isocitrate (R01324, EC 4.2.1.3). Catalysed by aconitate hydratase: acnA.
(3) Isocitrate => 2-Oxoglutarate. Isocitrate + NADP+ <=> Oxalosuccinate + NADPH + H+ (R01899, EC 1.1.1.42). Catalysed by isocitrate dehydrogenase: BSY17_2419. Then: Oxalosuccinate <=> 2-Oxoglutarate + CO2 (R00268, EC 1.1.1.42). Catalysed by isocitrate dehydrogenase: BSY17_2419. Alternatively: Isocitrate + NADP+ <=> 2-Oxoglutarate + CO2 + NADPH + H+ (R00267, EC 1.1.1.42). Catalysed by isocitrate dehydrogenase: BSY17_2419.

Reaction sequence 2:
(1) Pyruvate + Thiamin diphosphate => 2-(alpha-Hydroxyethyl)thiamine diphosphate. Pyruvate + Thiamin diphosphate <=> 2-(alpha-Hydroxyethyl)thiamine diphosphate + CO2 (R00014, EC 1.2.4.1). Catalysed by pyruvate dehydrogenase E1 component subunit alpha: pdhA (BSY17_396); pyruvate dehydrogenase E1 component subunit beta: BSY17_395.
(2) 2-(alpha-Hydroxyethyl)thiamine diphosphate + Enzyme N6-(lipoyl)lysine <=> [Dihydrolipoyllysine-residue acetyltransferase] S-acetyldihydrolipoyllysine + Thiamin diphosphate (R03270, EC 1.2.4.1). Catalysed by pyruvate dehydrogenase E1 component subunit alpha: pdhA; pyruvate dehydrogenase E1 component subunit beta: BSY17_395.
(3) [Dihydrolipoyllysine-residue acetyltransferase] S-acetyldihydrolipoyllysine <=> Acetyl-CoA + Enzyme N6-(dihydrolipoyl)lysine. Acetyl-CoA + Enzyme N6-(dihydrolipoyl)lysine <=> CoA + [Dihydrolipoyllysine-residue acetyltransferase] S-acetyldihydrolipoyllysine (R02569, EC 2.3.1.12). Catalysed by pyruvate dehydrogenase E2 component (dihydrolipoyllysine-residue acetyltransferase): BSY17_3902, BSY17_560, BSY17_2932.
* Alternative to steps 1-3: Pyruvate => Acetyl-CoA. Pyruvate + CoA + NAD+ <=> Acetyl-CoA + CO2 + NADH + H+ (R00209, EC 1.2.1.104). Catalysed by pyruvate dehydrogenase E1 component subunit alpha: pdhA; pyruvate dehydrogenase E1 component subunit beta: BSY17_395; dihydrolipoyl dehydrogenase: lpdA (BSY17_2255), lpdA (BSY17_2934); pyruvate dehydrogenase E2 component (dihydrolipoyllysine-residue acetyltransferase): BSY17_3902, BSY17_560, BSY17_2932.
(4) Enzyme N6-(dihydrolipoyl)lysine <=> Enzyme N6-(lipoyl)lysine. Enzyme N6-(dihydrolipoyl)lysine + NAD+ <=> Enzyme N6-(lipoyl)lysine + NADH + H+ (R07618, EC 1.8.1.4). Catalysed by dihydrolipoyl dehydrogenase: lpdA.

Reaction sequence 3 (genes listed for only part of it):
(1) Acetyl-CoA + Oxaloacetate <=> Citrate. Reaction R00351 (gltA), as in step 1 of reaction sequence 1.
(2) Citrate <=> Isocitrate. Reaction R01325 (acnA), as in step 2 of reaction sequence 1. Then: Reaction R01900 (acnA), as in step 2 of reaction sequence 1. Alternatively: Reaction R01324 (acnA), as in step 2 of reaction sequence 1.
(3) Isocitrate => 2-Oxoglutarate. Reaction R01899 (BSY17_2419), as in step 3 of reaction sequence 1. Then: Reaction R00268 (BSY17_2419), as in step 3 of reaction sequence 1. Alternatively: Reaction R00267 (BSY17_2419), as in step 3 of reaction sequence 1.
(4) 2-Oxoglutarate + Enzyme N6-(lipoyl)lysine => [Dihydrolipoyllysine-residue succinyltransferase] S-succinyldihydrolipoyllysine. 2-Oxoglutarate + Thiamin diphosphate <=> 3-Carboxy-1-hydroxypropyl-ThPP + CO2 (R00621, EC 1.2.4.2). Catalysed by 2-oxoglutarate dehydrogenase E1 component: sucA (BSY17_2258). Then: 3-Carboxy-1-hydroxypropyl-ThPP + Enzyme N6-(lipoyl)lysine <=> [Dihydrolipoyllysine-residue succinyltransferase] S-succinyldihydrolipoyllysine + Thiamin diphosphate (R03316, EC 1.2.4.2). Catalysed by 2-oxoglutarate dehydrogenase E1 component: sucA. Alternatively: 2-Oxoglutarate + Enzyme N6-(lipoyl)lysine <=> [Dihydrolipoyllysine-residue succinyltransferase] S-succinyldihydrolipoyllysine + CO2 (R01700, EC 1.2.4.2). Catalysed by 2-oxoglutarate dehydrogenase E1 component: sucA.
(5) [Dihydrolipoyllysine-residue succinyltransferase] S-succinyldihydrolipoyllysine <=> Succinyl-CoA + Enzyme N6-(dihydrolipoyl)lysine. Succinyl-CoA + Enzyme N6-(dihydrolipoyl)lysine <=> CoA + [Dihydrolipoyllysine-residue succinyltransferase] S-succinyldihydrolipoyllysine (R02570, EC 2.3.1.61). Catalysed by 2-oxoglutarate dehydrogenase E2 component (dihydrolipoamide succinyltransferase): sucB (BSY17_2257).
(6) Enzyme N6-(dihydrolipoyl)lysine <=> Enzyme N6-(lipoyl)lysine. Reaction R07618 (lpdA), as in step 4 of reaction sequence 2.
(7) Succinyl-CoA <=> Succinate. ATP + Succinate + CoA <=> ADP + Orthophosphate + Succinyl-CoA (R00405, EC 6.2.1.5). Catalysed by succinyl-CoA synthetase alpha subunit: sucD (BSY17_2259); succinyl-CoA synthetase beta subunit: sucC (BSY17_455).
(8) Succinate <=> Fumarate. Quinone + Succinate <=> Hydroquinone + Fumarate (R02164, EC 1.3.5.1). Catalysed by succinate dehydrogenase flavoprotein subunit: sdhA (BSY17_699); succinate dehydrogenase iron-sulfur subunit: BSY17_2264; succinate dehydrogenase cytochrome b subunit: sdhC (BSY17_701); succinate dehydrogenase membrane anchor subunit: sdhD (BSY17_700).
(9) Fumarate <=> (S)-Malate. (S)-Malate <=> Fumarate + H2O (R01082, EC 4.2.1.2). Catalysed by fumarate hydratase, class I: BSY17_1809; fumarate hydratase, class II: fumC (BSY17_1106).
(10) (S)-Malate => Oxaloacetate. Reaction R00342 or R00361. No gene is listed for this step.

Further reactions:
* Oxaloacetate => Phosphoenolpyruvate. ATP + Oxaloacetate <=> ADP + Phosphoenolpyruvate + CO2 (R00341, EC 4.1.1.49). Catalysed by phosphoenolpyruvate carboxykinase (ATP): pckA (BSY17_754).

Name of this pathway: Citrate cycle (TCA cycle) - Sphingobium sp. RAC03
KEGG pathway sphr00020
Class: Metabolism > Carbohydrate metabolism

The citrate cycle (TCA cycle, Krebs cycle) is an important aerobic pathway for the final steps of the oxidation of carbohydrates and fatty acids. The cycle starts with acetyl-CoA, the activated form of acetate, derived from glycolysis and pyruvate oxidation for carbohydrates and from beta oxidation of fatty acids. The two-carbon acetyl group in acetyl-CoA is transferred to the four-carbon compound of oxaloacetate to form the six-carbon compound of citrate. In a series of reactions two carbons in citrate are oxidized to CO2 and the reaction pathway supplies NADH for use in the oxidative phosphorylation and other metabolic processes. The pathway also supplies important precursor metabolites including 2-oxoglutarate. At the end of the cycle the remaining four-carbon part is transformed back to oxaloacetate. According to the genome sequence data, many organisms seem to lack genes for the full cycle, but contain genes for specific segments.

Modules complete in this genome:
* Citrate cycle, first carbon oxidation, oxaloacetate => 2-oxoglutarate (M00010)
* Gluconeogenesis, oxaloacetate => fructose-6P (M00003)
* Pyruvate oxidation, pyruvate => acetyl-CoA (M00307)
